AGORA2 Pseudomonas aeruginosa XMG: Vitamin A metabolism
Organism: Pseudomonas aeruginosa XMG
7 reactions and 16 genes.
Reactions are grouped by the subsystem they have in other AGORA2 strains.

reaction | equation | compartment | EC | gene rule | PMID
Beta-Carotene Dioxygenase | beta-carotene + O2 => 2 All-trans-Retinal | cytoplasm | 1.13.11.63, 1.14.99.36 | W9W_RS0126140 | -
Retinal Dehydrogenase | H2O + NAD+ + All-trans-Retinal => 2 H+ + NADH + all-trans-retinoate | cytoplasm | 1.2.1.36 | W9W_RS0112320 | -
Retinol Dehydrogenase (All-Trans) | NAD+ + All-trans-Retinol <=> H+ + NADH + All-trans-Retinal | cytoplasm | 1.1.1.1, 1.1.1.105 | W9W_RS0101730 or W9W_RS0105325 or WP_017001273.1 or WP_003101834.1 or W9W_RS0109545 or W9W_RS0112250 or W9W_RS0103790 or WP_003113628.1 or W9W_RS0125020 or WP_003117413.1 or W9W_RS0101010 | -
Retinol Isomerase (11-Cis) | All-trans-Retinol <=> 11-cis-retinol | cytoplasm | 5.2.1.7 | WP_003100513.1 | -
Long-Chain-Alcohol O-Fatty-Acyltransferase | Palmitoyl-CoA (n-C16:0CoA) + 11-cis-retinol <=> 11-Cis-Retinyl-Palmitate + CoA | cytoplasm | 2.3.1.75, 2.3.1.76, 2.3.1.135 | WP_003114221.1 or W9W_RS0126595 | -
Acyl-CoA:retinol O-acyltransferase | Acyl coenzyme A + All-trans-Retinol <=> Retinyl Ester + CoA + H+ | cytoplasm | - | W9W_RS0126595 or WP_003114221.1 | -
retinal:NAD+ oxidoreductase | 9-cis-Retinal + H2O + NAD+ <=> 9-cis-retinoate + 2 H+ + NADH | cytoplasm | - | W9W_RS0112320 | -

Genes: W9W_RS0126140, WP_003114221.1, W9W_RS0126595, W9W_RS0112320, W9W_RS0101730, W9W_RS0105325, WP_017001273.1, WP_003101834.1, W9W_RS0109545, W9W_RS0112250, W9W_RS0103790, WP_003113628.1, W9W_RS0125020, WP_003117413.1, W9W_RS0101010, WP_003100513.1